AGORA2 Salmonella enterica subsp enterica serovar Enteritidis str 653049 13 19: Methionine and cysteine metabolism
Organism: Salmonella enterica subsp enterica serovar Enteritidis str 653049 13 19
29 reactions and 38 genes.

1. Methyltransferase, EC 2.1.1.-
   5 Methyltetrahydropteroyltri L glutamate + S-Adenosyl-L-homocysteine + H+ <-> S-Adenosyl-L-methionine + Tetrahydropteroyltri L glutamate  (cytosol)
   Genes: SEEE1319_RS25695 or WP_000154187.1

2. S-adenosyl-L-methionine:S-adenosyl-L-methionine 3-amino-3-carboxypropyltransferase
   3 S-Adenosyl-L-methionine <-> 3 5-Methylthioadenosine + 4 H+ + Nicotianamine  (cytosol)
   Genes: SEEE1319_RS35460 or WP_001543196.1

3. Adenosylhomocysteinase, EC 3.3.1.1
   S-Adenosyl-L-homocysteine + H2O <-> Adenosine + L-homocysteine  (cytosol)
   Genes: WP_001007166.1

4. Cystathionine Beta-Synthase, EC 4.2.1.22
   L-homocysteine + L-serine -> L-cystathionine + H2O  (cytosol)
   Genes: 984229.3.1334_7.peg or 984229.3.2371_5.peg

5. cystathionine b-lyase, EC 4.4.1.8
   L-cystathionine + H2O -> L-homocysteine + Ammonium + Pyruvate  (cytosol)
   Genes: 984229.3.4512_18.peg

6. Methionine Synthase, EC 2.1.1.13
   5-Methyltetrahydrofolate + L-homocysteine -> H+ + L-methionine + 5,6,7,8-Tetrahydrofolate  (cytosol)
   Genes: 984229.3.3797.peg

7. Methionine Adenosyltransferase, EC 2.5.1.6
   ATP + H2O + L-methionine -> S-Adenosyl-L-methionine + phosphate + Diphosphate  (cytosol)
   Genes: SEEE1319_RS45095

8. methionine g lyase, EC 4.4.1.11
   H2O + L-methionine -> 2-Oxobutanoate + Methanethiol + Ammonium  (cytosol)
   Genes: SEEE1319_RS33630

9. O-succinylhomoserine lyase (elimination), reversible, EC 4.2.99.9
   H2O + O-Succinyl-L-homoserine <-> 2-Oxobutanoate + H+ + Ammonium + Succinate  (cytosol)
   Genes: WP_000197216.1 or SEEE1319_RS26965 or SEEE1319_RS36460

10. O-succinylhomoserine lyase reversible, EC 4.2.99.9
   L-cysteine + O-Succinyl-L-homoserine <-> L-cystathionine + H+ + Succinate  (cytosol)
   Genes: SEEE1319_RS26965 or WP_000197216.1 or SEEE1319_RS36460

11. L-methionine methanethiol-lyase
   L-methionine <-> 2-Aminobut-2-enoate + Methanethiol  (cytosol)
   Genes: SEEE1319_RS33630

12. L-methionine-S-oxide reductase, reversible, EC 1.8.4.13, 1.8.4.14
   L-Methionine Sulfoxide + Reduced thioredoxin <-> H2O + L-methionine + Oxidized thioredoxin  (cytosol)
   Genes: SEEE1319_RS41025

13. cysteine synthase (Thiosulfate), EC 2.5.1.47
   O-Acetyl-L-serine + Reduced thioredoxin + thiosulfate(2-) <-> Acetate + L-cysteine + H+ + Sulfite + Oxidized thioredoxin  (cytosol)
   Genes: WP_001543196.1 or SEEE1319_RS35460

14. Cysteine Desulfhydrase, EC 4.4.1.1
   L-cysteine + H2O -> Hydrogen sulfide + Ammonium + Pyruvate  (cytosol)
   Genes: WP_000130274.1 or SEEE1319_RS45440

15. cysteine synthase, EC 2.5.1.47
   O-Acetyl-L-serine + Hydrogen sulfide -> Acetate + L-cysteine + H+  (cytosol)
   Genes: 984229.3.1334_7.peg or 984229.3.2371_5.peg

16. Cysteine Transaminase, EC 2.6.1.1, 2.6.1.3
   2-Oxoglutarate + L-cysteine <-> L-glutamate + 3-mercaptopyruvate  (cytosol)
   Genes: WP_000612080.1

17. 2-keto-4-methylthiobutyrate transamination, EC 2.6.1.5, 2.6.1.57
   2-keto-4-methylthiobutyrate + L-glutamate -> 2-Oxoglutarate + L-methionine  (cytosol)
   Genes: SEEE1319_RS42080

18. 3-Mercaptopyruvate:Cyanide Sulfurtransferase, EC 2.8.1.2
   3-mercaptopyruvate + Sulfite -> Pyruvate + thiosulfate(2-)  (cytosol)
   Genes: WP_000090727.1 or SEEE1319_RS32840

19. 3-sulfolactate bisulfite-lyase
   3-Sulfolactate <-> H+ + Pyruvate + Sulfite  (cytosol)
   Genes: SEEE1319_RS34035 or WP_001237787.1

20. 3-Mercaptolactate:NAD+ Oxidoreductase, EC 1.1.1.27
   3-Mercaptolactate + NAD+ <-> H+ + 3-mercaptopyruvate + NADH  (cytosol)
   Genes: SEEE1319_RS36810

21. 3-Mercaptopyruvate Sulfurtransferase, EC 2.8.1.2
   hydrogen cyanide + 3-mercaptopyruvate -> H+ + Pyruvate + thiocyanate  (cytosol)
   Genes: SEEE1319_RS32840 or WP_000090727.1

22. O-Acetyl-L-homoserine succinate-lyase (adding cysteine), EC 2.5.1.48
   O-Acetyl-L-homoserine + L-cysteine -> Acetate + L-cystathionine + H+  (cytosol)
   Genes: 984229.3.487.peg

23. 5 methyltetrahydropteroyltriglutamate homocysteine S methyltransferase, EC 2.1.1.14
   5 Methyltetrahydropteroyltri L glutamate + L-homocysteine -> L-methionine + Tetrahydropteroyltri L glutamate  (cytosol)
   Genes: 984229.3.217_18.peg

24. S-adenosylhomocysteine nucleosidase reversible, EC 3.2.2.9
   S-Adenosyl-L-homocysteine + H2O <-> Adenine + S-Ribosyl-L-homocysteine  (cytosol)
   Genes: SEEE1319_RS33330 and SEEE1319_RS33330

25. S-ribosylhomocysteine cleavage enzyme, EC 4.4.1.21
   S-Ribosyl-L-homocysteine -> 4,5-dihydroxy-2,3-pentanedione + L-homocysteine  (cytosol)
   Genes: WP_001130194.1 or SEEE1319_RS40070

26. homoserine O-succinyltransferase, EC 2.3.1.46
   L-homoserine + Succinyl-CoA -> CoA + O-Succinyl-L-homoserine  (cytosol)
   Genes: 984229.3.3805.peg

27. RE3009C
   Phosphoadenosine phosphosulfate + Reduced thioredoxin -> 2 H+ + adenosine 3,5-bismonophosphate(4-) + Sulfite + Oxidized thioredoxin  (cytosol)
   Genes: unknown gene and SEEE1319_RS37415

28. Serine acetyltransferase (EC 2.3.1.30)
   Acetyl-CoA + L-serine -> O-Acetyl-L-serine + CoA  (cytosol)
   Genes: 984229.3.2667_1.peg or 984229.3.3785_1.peg

29. L-Serine Ammonia-Lyase Ec:4.3.1.17
   L-serine -> Ammonium + Pyruvate  (cytosol)
   Genes: WP_000622076.1 or ((SEEE1319_RS25300 or SEEE1319_RS39235 or SEEE1319_RS25505 or SEEE1319_RS45835) and (SEEE1319_RS25300 or SEEE1319_RS39235 or SEEE1319_RS45835 or SEEE1319_RS25505))

Genes: SEEE1319_RS25695, WP_000154187.1, WP_001007166.1, SEEE1319_RS33330, SEEE1319_RS35460, WP_001543196.1, WP_000130274.1, SEEE1319_RS45440, 984229.3.1334_7.peg, 984229.3.2371_5.peg, WP_000612080.1, 984229.3.4512_18.peg, WP_000090727.1, SEEE1319_RS32840, 984229.3.3805.peg, SEEE1319_RS36810, SEEE1319_RS45095, 984229.3.487.peg, SEEE1319_RS33630, 984229.3.3797.peg, SEEE1319_RS41025, 984229.3.217_18.peg, SEEE1319_RS37415, WP_001130194.1, SEEE1319_RS40070, 984229.3.2667_1.peg, 984229.3.3785_1.peg, SEEE1319_RS26965, WP_000197216.1, SEEE1319_RS36460, SEEE1319_RS34035, WP_001237787.1, SEEE1319_RS42080, WP_000622076.1, SEEE1319_RS25300, SEEE1319_RS39235, SEEE1319_RS25505, SEEE1319_RS45835